AGORA2 Helicobacter pylori Hp H 16: Citric acid cycle
Organism: Helicobacter pylori Hp H 16
15 reactions and 16 genes.
Reactions are grouped by the subsystem they have in other AGORA2 strains.

1. aconitase (half-reaction A, Citrate hydro-lyase) (ACONTa), EC 4.2.1.3
   Citrate ⇌ cis-Aconitate + H2O  (cytoplasm)
   Genes: AYS25_RS00055
   MetaNetX MNXR443

2. aconitase (half-reaction B, Isocitrate hydro-lyase) (ACONTb), EC 4.2.1.3
   cis-Aconitate + H2O ⇌ Isocitrate  (cytoplasm)
   Genes: AYS25_RS00055
   MetaNetX MNXR30609

3. Isocitrate Dehydrogenase (NADP) (ICDHy), EC 1.1.1.42
   Isocitrate + NADP+ → 2-Oxoglutarate + CO2 + NADPH  (cytoplasm)
   Genes: 992038.3.308_7.peg

4. 2-oxoglutarate synthase (rev) (OOR2r), EC 1.2.7.3
   CO2 + Reduced ferredoxin + Succinyl-CoA ⇌ 2-Oxoglutarate + CoA + Oxidized ferredoxin + H+  (cytoplasm)
   Genes: 992038.3.873_14.peg or 992038.3.874_15.peg or 992038.3.875_17.peg
   MetaNetX MNXR84838

5. Oxaloacetate synthase, reversible (OAASr), EC 2.3.3.1, 2.3.3.3, 4.1.3.7
   Citrate + CoA + H+ ⇌ Acetyl-CoA + H2O + Oxaloacetate  (cytoplasm)
   Genes: 992038.3.307.peg
   MetaNetX MNXR1298

6. (S)-Malate:FAD oxidoreductase (MALFADO), EC 1.1.5.4
   FAD + L-malate ⇌ FADH2 + Oxaloacetate  (cytoplasm)
   Genes: AYS25_RS01750 or WP_000061427.1
   MetaNetX MNXR82305

7. ITP oxaloacetate carboxy lyase adding ITP phosphoenolpyruvate forming, irreversible (OAACLi)
   ITP(3-) + Oxaloacetate → CO2 + IDP(3-) + Phosphoenolpyruvate  (cytoplasm)
   Genes: AYS25_RS04975

8. succinate dehyrdogenase (SUCD4), EC 1.3.99.1
   FADH2 + Ubiquinone-8 ⇌ FAD + Ubiquinol-8  (cytoplasm)
   Genes: AYS25_RS02260 and AYS25_RS02255
   MetaNetX MNXR84240

9. fumarate reductase (FRD2), EC 1.3.99.1
   Fumarate + Menaquinol 8 → Menaquinone 8 + Succinate  (cytoplasm)
   Genes: 992038.3.482_22.peg or 992038.3.483_25.peg
   MetaNetX MNXR26704

10. Malate dehydrogenase (menaquinone 8 as acceptor) (MDH3), EC 1.1.5.4
   L-malate + Menaquinone 8 → Menaquinol 8 + Oxaloacetate  (cytoplasm)
   Genes: 992038.3.376_40.peg
   MetaNetX MNXR26688

11. succinate dehydrogenase (SUCD1), EC 1.3.5.2
   FAD + Succinate ⇌ FADH2 + Fumarate  (cytoplasm)
   Genes: (AYS25_RS02260 and AYS25_RS02255 and unknown gene) or WP_000705945.1
   MetaNetX MNXR82874

12. fumarate reductase (FRD3), EC 1.3.99.1
   2-Demethylmenaquinol 8 + Fumarate → 2-Demethylmenaquinone 8 + Succinate  (cytoplasm)
   Genes: 992038.3.482_22.peg or 992038.3.483_25.peg
   MetaNetX MNXR69006

13. fumarate reductase (FRD7), EC 1.3.99.1
   Fumarate + Ubiquinol-8 → Ubiquinone-8 + Succinate  (cytoplasm)

14. Fumarase (FUM), EC 4.2.1.2
   Fumarate + H2O ⇌ L-malate  (cytoplasm)
   Genes: 992038.3.1460_36.peg
   Rhea 12463; KEGG R01082; MetaNetX MNXR99705

15. Malate dehydrogenase (ubiquinone 8 as acceptor) (MDH2), EC 1.1.5.4
   L-malate + Ubiquinone-8 → Oxaloacetate + Ubiquinol-8  (cytoplasm)
   Genes: 992038.3.376_40.peg
   MetaNetX MNXR69427